# Flagellar assembly - Paenibacillus polymyxa SC2
KEGG pathway ppm02040
Organism: Paenibacillus polymyxa SC2 (Prokaryotes > Bacteria > Bacilli > Paenibacillus)
Derived from the reference map by orthology, which does not show that the pathway is active here.
Class: Cellular Processes > Cell motility

Genes:
* fliE (PPSC2_09850): flagellar hook-basal body protein FliE [K02408]
* fliF (PPSC2_09855): flagellar M-ring protein FliF [K02409]
* fliG (PPSC2_09860): flagellar motor switch protein FliG [K02410]
* fliH (PPSC2_09865): flagellar biosynthesis protein [K02411]
* fliI (PPSC2_09870): ATP synthase [K02412; EC 7.4.2.8]
* fliJ (PPSC2_09875): flagellar export protein FliJ [K02413]
* fliK (PPSC2_09885): flagellar hook-length control protein [K02414]
* fliL (PPSC2_09910): flagellar basal body protein FliL [K02415]
* fliM (PPSC2_09915): flagellar motor switch protein FliM [K02416]
* fliN (PPSC2_09920): flagellar motor switch protein FliN [K02417]
* fliZ (PPSC2_09930): flagellar protein [K02418]
* fliP (PPSC2_09935): flagellar biosynthesis protein flip [K02419]
* fliQ (PPSC2_09940): flagellar biosynthesis protein FliQ [K02420]
* fliR (PPSC2_09945): flagellar biosynthesis protein FliR [K02421]
* flhA (PPSC2_09955): flagellar biosynthesis protein FlhA [K02400]
* flhB (PPSC2_09950): flagellar biosynthesis protein FlhB [K02401]
* flgB (PPSC2_09840): flagellar basal-body rod protein FlgB [K02387]
* flgC1 (PPSC2_09845): flagellar basal body rod protein FlgC [K02388]
* flgD (PPSC2_09890): flagellar hook capping protein [K02389]
* flgE (PPSC2_09900): flagellar basal body rod protein FlgG [K02390]
* flhO (PPSC2_23205): flagellar basal body rod protein [K02391]
* flhP (PPSC2_23200): flagellar basal body rod protein FlgG [K02392]
* flgK (PPSC2_23055): flagellar hook protein FlgK [K02396]
* flgL (PPSC2_23050): flagellar hook protein FlgL [K02397]
* fliC (PPSC2_23030): flagellin [K02406]
* fliD (PPSC2_22980): flagellar capping protein [K02407]
* fliS (PPSC2_22975): flagellar biosynthesis protein FliS [K02422]
* motA1 (PPSC2_00520): flagellar motor protein MotA [K02556]
* motA3 (PPSC2_22755): flagellar motor protein MotA [K02556]
* motB (PPSC2_00515): flagellar motor protein MotB [K02557]
* ytxE (PPSC2_22760): flagellar motor protein [K02557]
* flgM (PPSC2_23065): flagellar synthesis anti-sigma-D factor [K02398]
* fliY1 (PPSC2_04280): cysteine ABC transporter substrate-binding protein [K02424]
* fliY5 (PPSC2_18645): amino acid ABC transporter substrate-binding protein [K02424]
* tcyJ (PPSC2_24665): amino acid ABC transporter substrate-binding protein [K02424]
* sigA (PPSC2_16810): RNA polymerase sigma factor RpoD [K03086]
* rpoN (PPSC2_02425): DNA-directed RNA polymerase subunit sigma [K03092]
* sigD (PPSC2_10000): RNA polymerase sigma factor SigD [K02405]
